# De Novo Triacylglycerol Biosynthesis TG(18:3(9Z,12Z,15Z)/22:2(13Z,16Z)/22:4(7Z,10Z,13Z,16Z)) (SMP0091258, PW092278)

Organism: Rattus norvegicus
Category: Metabolic

## Description
A triglyceride (TG, triacylglycerol, TAG, or triacylglyceride) is an ester derived from glycerol and three fatty acids. Triglycerides are the main constituents of body fat in humans and other animals, as well as vegetable fat. They are also present in the blood to enable the bidirectional transference of adipose fat and blood glucose from the liver, and are a major component of human skin oils (Wikipedia). De novo biosynthesis of triglycerides is also known as the phosphatidic acid pathway, and it is mainly associated with the liver and adipose tissue. All membrane-localized enzymes are coloured dark green in the image. First, dihydroxyacetone phosphate (or glycerone phosphate) from glycolysis is used by the cytosolic enzyme glycerol-3-phosphate dehydrogenase [NAD(+)] to synthesize sn-glycerol 3-phosphate. Second, the mitochondrial outer membrane enzyme glycerol-3-phosphate acyltransferase esterifies an acyl-group to the sn-1 position of sn-glycerol 3-phosphate to form 1-acyl-sn-glycerol 3-phosphate (lysophosphatidic acid or LPA). The next three steps are localized to the endoplasmic reticulum membrane. The enzyme 1-acyl-sn-glycerol-3-phosphate acyltransferase converts LPA into phosphatidic acid (1,2-diacyl-sn-glycerol 3-phosphate) by esterifying an acyl-group to the sn-2 position of the glycerol backbone. Next, magnesium-dependent phosphatidate phosphatase catalyzes the conversion of phosphatidic acid into diacylglycerol. Last, the enzyme diacylglycerol O-acyltransferase synthesizes triacylglycerol from diacylglycerol and a fatty acyl-CoA.

## Steps
1. NADH + Dihydroxyacetone phosphate + Hydrogen Ion => NAD + Glycerol 3-phosphate; catalysed by Glycerol-3-phosphate dehydrogenase [NAD(+)], cytoplasmic (Gpd1l)
2. alpha-Linolenoyl-CoA + Glycerol 3-phosphate => Coenzyme A + LPA(18:3(9Z,12Z,15Z)/0:0); catalysed by Glycerol-3-phosphate acyltransferase 2, mitochondrial (Gpat2)
3. Transport: LPA(18:3(9Z,12Z,15Z)/0:0) [Mitochondrial Outer Membrane] => LPA(18:3(9Z,12Z,15Z)/0:0) [Endoplasmic Reticulum Membrane]
4. LPA(18:3(9Z,12Z,15Z)/0:0) + Docosadienoyl-CoA => Coenzyme A + PA(18:3(9Z,12Z,15Z)/22:2(13Z,16Z)); catalysed by 1-acylglycerol-3-phosphate O-acyltransferase 1
5. Water + PA(18:3(9Z,12Z,15Z)/22:2(13Z,16Z)) => DG(18:3(9Z,12Z,15Z)/22:2(13Z,16Z)/0:0) + Phosphate; catalysed by Lipin 2
6. DG(18:3(9Z,12Z,15Z)/22:2(13Z,16Z)/0:0) + Adrenoyl-CoA => Coenzyme A + TG(18:3(9Z,12Z,15Z)/22:2(13Z,16Z)/22:4(7Z,10Z,13Z,16Z)); catalysed by Diacylglycerol O-acyltransferase (Dgat1)

## Linked pathways
Glycolysis via Dihydroxyacetone phosphate

## Proteins
Glycerol-3-phosphate dehydrogenase [NAD(+)] (Gpd1l, D3ZAP9); Glycerol-3-phosphate acyltransferase 2, mitochondrial (Gpat2, D3ZI76); 1-acylglycerol-3-phosphate O-acyltransferase 1; Lipin 2; Diacylglycerol O-acyltransferase 1 (Dgat1, Q9ERM3)

## Metabolites
Adrenoyl-CoA; Coenzyme A; DG(18:3(9Z,12Z,15Z)/22:2(13Z,16Z)/0:0); Dihydroxyacetone phosphate; Docosadienoyl-CoA; Glycerol 3-phosphate; Hydrogen Ion; LPA(18:3(9Z,12Z,15Z)/0:0); NAD; NADH; PA(18:3(9Z,12Z,15Z)/22:2(13Z,16Z)); Phosphate; TG(18:3(9Z,12Z,15Z)/22:2(13Z,16Z)/22:4(7Z,10Z,13Z,16Z)); Water; alpha-Linolenoyl-CoA